Terpenoid backbone biosynthesis in Escherichia coli 1 2264
Subsystem of AGORA2 Escherichia coli 1 2264, a genome-scale metabolic model of Escherichia coli 1 2264, version 2.01. It holds 20 reactions and 16 genes.

- Glyceraldehyde 3-phosphate + proton + Pyruvate → Carbon dioxide + 1-deoxy-D-xylulose 5-phosphate in the cytosol. 1-deoxy-D-xylulose 5-phosphate synthase (EC 4.1.3.37), encoded by 869675.4.768.peg. MetaNetX MNXR55306.
- 1-deoxy-D-xylulose 5-phosphate + proton + Nicotinamide adenine dinucleotide phosphate - reduced ⇌ 2-C-methyl-D-erythritol 4-phosphate + Nicotinamide adenine dinucleotide phosphate in the cytosol. 1-deoxy-D-xylulose reductoisomerase, reversible (EC 1.1.1.267), encoded by EC12264_RS01380 or WP_000811923.1. MetaNetX MNXR1818.
- 2-C-methyl-D-erythritol 4-phosphate + CTP + proton → 4-(cytidine 5-diphospho)-2-C-methyl-D-erythritol + Diphosphate in the cytosol. 2-C-methyl-D-erythritol 4-phosphate cytidylyltransferase (EC 2.7.7.60), encoded by WP_000246138.1 or EC12264_RS03615. MetaNetX MNXR69431.
- 4-(cytidine 5-diphospho)-2-C-methyl-D-erythritol + ATP → 2-phospho-4-(cytidine 5-diphospho)-2-C-methyl-D-erythritol + ADP + proton in the cytosol. 4-(cytidine 5-diphospho)-2-C-methyl-D-erythritol kinase (EC 2.7.1.148), encoded by EC12264_RS24720. MetaNetX MNXR1102.
- 2-phospho-4-(cytidine 5-diphospho)-2-C-methyl-D-erythritol → 2-C-methyl-D-erythritol 2,4-cyclodiphosphate + CMP in the cytosol. 2-C-methyl-D-erythritol 2,4-cyclodiphosphate synthase (EC 4.6.1.12), encoded by EC12264_RS03610 or WP_001219251.1. MetaNetX MNXR3474.
- 2-C-methyl-D-erythritol 2,4-cyclodiphosphate + Nicotinamide adenine dinucleotide - reduced → 1-hydroxy-2-methyl-2-(E)-butenyl 4-diphosphate + Water + Nicotinamide adenine dinucleotide in the cytosol. 2C-methyl-D-erythritol 2,4 cyclodiphosphate dehydratase (EC 1.17.7.1), encoded by EC12264_RS0226010. MetaNetX MNXR55700.
- 1-hydroxy-2-methyl-2-(E)-butenyl 4-diphosphate + proton + Nicotinamide adenine dinucleotide - reduced → Dimethylallyl diphosphate + Water + Nicotinamide adenine dinucleotide in the cytosol. 1-hydroxy-2-methyl-2-(E)-butenyl 4-diphosphate reductase (dmpp) (EC 1.17.1.2), encoded by WP_001166405.1 or EC12264_RS00690. MetaNetX MNXR68731.
- Aspulvinone E + 2 Dimethylallyl diphosphate ⇌ Aspulvinone H + 2 Diphosphate in the cytosol. Dimethylallyl-diphosphate:aspulvinone-E dimethylallyltransferase, encoded by EC12264_RS08735.
- 1-hydroxy-2-methyl-2-(E)-butenyl 4-diphosphate + proton + Nicotinamide adenine dinucleotide phosphate - reduced ⇌ Dimethylallyl diphosphate + Water + Nicotinamide adenine dinucleotide phosphate in the cytosol. 4-hydroxy-3-methylbut-2-enyl diphosphate reductase (NADP), reversible (EC 1.17.1.2), encoded by WP_001166405.1 or EC12264_RS00690. MetaNetX MNXR71767.
- Dimethylallyl diphosphate + Leachianone G ⇌ Diphosphate + Sophoraflavanone G in the cytosol. dimethylallyl-diphosphate:leachianone-G 2-dimethylallyltransferase, encoded by EC12264_RS07610.
- Dimethylallyl diphosphate + Naringenin ⇌ Flavaprenin + Diphosphate in the cytosol. dimethylallyl-diphosphate:naringenin 8-dimethylallyltransferase, encoded by EC12264_RS09315.
- 1-hydroxy-2-methyl-2-(E)-butenyl 4-diphosphate + proton + Nicotinamide adenine dinucleotide - reduced → Water + Isopentenyl diphosphate + Nicotinamide adenine dinucleotide in the cytosol. 1-hydroxy-2-methyl-2-(E)-butenyl 4-diphosphate reductase (ipdp) (EC 1.17.1.2), encoded by WP_001166405.1 or EC12264_RS00690. MetaNetX MNXR55660.
- 2-trans,6-trans,10-trans-geranylgeranyl diphosphate(3-) + Isopentenyl diphosphate → all-trans-Pentaprenyl diphosphate + Diphosphate in the cytosol. geranylgeranyltranstransferase (EC 2.5.1.81), encoded by EC12264_RS14885. MetaNetX MNXR71442.
- Isopentenyl diphosphate + all-trans-Pentaprenyl diphosphate → all-trans-Hexaprenyl diphosphate + Diphosphate in the cytosol. trans-pentaprenyltranstransferase (EC 2.5.1.90), encoded by EC12264_RS14885. MetaNetX MNXR74519.
- all-trans-Hexaprenyl diphosphate + Isopentenyl diphosphate → all-trans-Heptaprenyl diphosphate + Diphosphate in the cytosol. trans-hexaprenyltranstransferase (EC 2.5.1.30), encoded by EC12264_RS14885. MetaNetX MNXR69238.
- all-trans-Heptaprenyl diphosphate + Isopentenyl diphosphate → all-trans-Octaprenyl diphosphate + Diphosphate in the cytosol. all-trans-Heptaprenyltransferase (EC 2.5.1.90), encoded by EC12264_RS14885. MetaNetX MNXR74518.
- Farnesyl diphosphate + 4 Isopentenyl diphosphate → all-trans-Heptaprenyl diphosphate + 4 Diphosphate in the cytosol. prenyl transferase (EC 2.5.1.30), no gene assigned.
- 1-hydroxy-2-methyl-2-(E)-butenyl 4-diphosphate + proton + Nicotinamide adenine dinucleotide phosphate - reduced → Water + Isopentenyl diphosphate + Nicotinamide adenine dinucleotide phosphate in the cytosol. isopentenyl-diphosphateNAD(P)+ oxidoreductase (EC 1.17.1.2), encoded by WP_001166405.1 or EC12264_RS00690. MetaNetX MNXR57060.
- Water + O2 + Prenyl-L-cysteine → L-cysteine + Hydrogen peroxide + Prenal in the cytosol. S-prenyl-L-cysteine:oxygen oxidoreductase, encoded by WP_001295196.1.
- 4-hydroxybenzoate + all-trans-Nonaprenyl diphosphate; solanesyl diphosphate ⇌ Nonaprenyl-4-hydroxybenzoate + Diphosphate in the cytosol. solanesyl-diphosphate:4-hydroxybenzoate nonaprenyltransferase, encoded by EC12264_RS08735.